A KEGG organism pathway
Organism: Escherichia coli K-12 DH10B (Prokaryotes > Bacteria > Enterobacteria > Escherichia)
Genes are placed on KEGG's reference pathway by orthology. The organism may not use every step.

[Reaction sequence 1]
1) Phosphatidate => CDP-diacylglycerol. CTP + Phosphatidate <=> Diphosphate + CDP-diacylglycerol (R01799, EC 2.7.7.41). Catalysed by phosphatidate cytidylyltransferase: cdsA (ECDH10B_0155), ynbB (ECDH10B_1535).
2) CDP-diacylglycerol => Phosphatidylserine. CDP-diacylglycerol + L-Serine <=> CMP + Phosphatidylserine (R01800, EC 2.7.8.8). Catalysed by CDP-diacylglycerol---serine O-phosphatidyltransferase: pssA (ECDH10B_2753).
3) Phosphatidylserine => Phosphatidylethanolamine. Phosphatidylserine <=> Phosphatidylethanolamine + CO2 (R02055, EC 4.1.1.65). Catalysed by phosphatidylserine decarboxylase: psd (ECDH10B_4355).

[Further reactions]
- 1,2-Diacyl-sn-glycerol => Phosphatidate. ATP + 1,2-Diacyl-sn-glycerol <=> ADP + Phosphatidate (R02240, EC 2.7.1.107). Catalysed by diacylglycerol kinase (ATP): dgkA (ECDH10B_4231).
- Phosphatidylcholine => 1-Acyl-sn-glycero-3-phosphocholine. Phosphatidylcholine + H2O <=> 1-Acyl-sn-glycero-3-phosphocholine + Fatty acid (R01315, EC 3.1.1.4). Catalysed by phospholipase A1/A2: pldA (ECDH10B_4012).
- Phosphatidylcholine => 2-Acyl-sn-glycero-3-phosphocholine. Phosphatidylcholine + H2O <=> 2-Acyl-sn-glycero-3-phosphocholine + Fatty acid (R01316, EC 3.1.1.32). Catalysed by phospholipase A1/A2: pldA.
- sn-Glycero-3-phosphocholine => sn-Glycerol 3-phosphate + Choline. sn-Glycero-3-phosphocholine + H2O <=> Choline + sn-Glycerol 3-phosphate (R01030, EC 3.1.4.46). Catalysed by glycerophosphoryl diester phosphodiesterase: glpQ (ECDH10B_2398), ugpQ (ECDH10B_3623).
- sn-Glycerol 3-phosphate <=> Glycerone phosphate. sn-Glycerol 3-phosphate + NAD+ <=> Glycerone phosphate + NADH + H+ (R00842, EC 1.1.1.94). Catalysed by glycerol-3-phosphate dehydrogenase (NAD(P)+): gpsA (ECDH10B_3790).
- 1-Acyl-sn-glycerol 3-phosphate => Phosphatidate. Phosphatidate + CoA <=> 1-Acyl-sn-glycerol 3-phosphate + Acyl-CoA (R02241, EC 2.3.1.51). Catalysed by 1-acyl-sn-glycerol-3-phosphate acyltransferase: plsC (ECDH10B_3192).
- sn-Glycerol 3-phosphate <=> Glycerone phosphate. sn-Glycerol 3-phosphate + NADP+ <=> Glycerone phosphate + NADPH + H+ (R00844, EC 1.1.1.94). Catalysed by glycerol-3-phosphate dehydrogenase (NAD(P)+): gpsA.
- sn-Glycerol 3-phosphate <=> Glycerone phosphate. sn-Glycerol 3-phosphate + FAD <=> Glycerone phosphate + FADH2 (R00848, EC 1.1.5.3). Catalysed by glycerol-3-phosphate dehydrogenase: glpA (ECDH10B_2400), glpD (ECDH10B_3600); glycerol-3-phosphate dehydrogenase subunit B: glpB (ECDH10B_2401); glycerol-3-phosphate dehydrogenase subunit C: glpC (ECDH10B_2402).
- sn-Glycerol 3-phosphate => 1-Acyl-sn-glycerol 3-phosphate. sn-Glycerol 3-phosphate + Acyl-CoA <=> 1-Acyl-sn-glycerol 3-phosphate + CoA (R00851, EC 2.3.1.15). Catalysed by glycerol-3-phosphate O-acyltransferase: plsB (ECDH10B_4230).
- sn-Glycerol 3-phosphate => 1-Acyl-sn-glycerol 3-phosphate. Acyl phosphate + sn-Glycerol 3-phosphate <=> 1-Acyl-sn-glycerol 3-phosphate + Orthophosphate (R12241, EC 2.3.1.275). Catalysed by acyl phosphate:glycerol-3-phosphate acyltransferase: ygiH (ECDH10B_3234).
- Phosphatidylserine => 2-Acyl-sn-glycero-3-phosphoserine. Phosphatidylserine + H2O <=> 2-Acyl-sn-glycero-3-phosphoserine + Fatty acid (R04034, EC 3.1.1.32). Catalysed by phospholipase A1/A2: pldA.
- Ethanolamine <=> Acetaldehyde. Ethanolamine <=> Acetaldehyde + Ammonia (R00749, EC 4.3.1.7). Catalysed by ethanolamine ammonia-lyase large subunit: eutB (ECDH10B_2606); ethanolamine ammonia-lyase small subunit: eutC (ECDH10B_2605); ethanolamine utilization protein EutA: eutA (ECDH10B_2616).
- Phosphatidylethanolamine => 1-Acyl-sn-glycero-3-phosphoethanolamine. Phosphatidylethanolamine + H2O <=> 1-Acyl-sn-glycero-3-phosphoethanolamine + Fatty acid (R02053, EC 3.1.1.4). Catalysed by phospholipase A1/A2: pldA.
- sn-Glycero-3-phosphoethanolamine => Ethanolamine + sn-Glycerol 3-phosphate. sn-Glycero-3-phosphoethanolamine + H2O <=> Ethanolamine + sn-Glycerol 3-phosphate (R01470, EC 3.1.4.46). Catalysed by glycerophosphoryl diester phosphodiesterase: glpQ, ugpQ.
- Phosphatidylethanolamine => 2-Acyl-sn-glycero-3-phosphoethanolamine. Phosphatidylethanolamine + H2O <=> 2-Acyl-sn-glycero-3-phosphoethanolamine + Fatty acid (R02054, EC 3.1.1.32). Catalysed by phospholipase A1/A2: pldA.
- 2-Acyl-sn-glycero-3-phosphoethanolamine => Phosphatidylethanolamine. Acyl-[acyl-carrier protein] + 2-Acyl-sn-glycero-3-phosphoethanolamine <=> Acyl-carrier protein + Phosphatidylethanolamine (R04864, EC 2.3.1.40). Catalysed by acyl-[acyl-carrier-protein]-phospholipid O-acyltransferase / long-chain-fatty-acid--[acyl-carrier-protein] ligase: aas (ECDH10B_3006).
- CDP-diacylglycerol => Phosphatidate. CDP-diacylglycerol + H2O <=> CMP + Phosphatidate (R01797, EC 3.6.1.26). Catalysed by CDP-diacylglycerol pyrophosphatase: cdh (ECDH10B_4107).
- CDP-diacylglycerol => Phosphatidylglycerophosphate. CDP-diacylglycerol + sn-Glycerol 3-phosphate <=> CMP + Phosphatidylglycerophosphate (R01801, EC 2.7.8.5). Catalysed by CDP-diacylglycerol---glycerol-3-phosphate 3-phosphatidyltransferase: pgsA (ECDH10B_2053).
- Phosphatidylglycerophosphate => Phosphatidylglycerol. Phosphatidylglycerophosphate + H2O <=> Phosphatidylglycerol + Orthophosphate (R02029, EC 3.1.3.27). Catalysed by phosphatidylglycerophosphatase A: pgpA (ECDH10B_0374); phosphatidylglycerophosphatase B: pgpB (ECDH10B_1395); phosphatidylglycerophosphatase C: yfhB (ECDH10B_2728).
- Phosphatidylglycerol => Cardiolipin. 2 Phosphatidylglycerol <=> Cardiolipin + Glycerol (R07390, EC 2.7.8.-). Catalysed by cardiolipin synthase A/B: ybhO (ECDH10B_0857), cls (ECDH10B_1311).
- Phosphatidylglycerol => Cardiolipin. Phosphatidylglycerol + Phosphatidylethanolamine <=> Cardiolipin + Ethanolamine (R11062, EC 2.7.8.-). Catalysed by cardiolipin synthase C: ymdC (ECDH10B_1118).

[Other genes on the map]
- pldB (ECDH10B_4016): lysophospholipase L(2) [K01048; EC 3.1.1.5]

Name of this pathway: Glycerophospholipid metabolism - Escherichia coli K-12 DH10B
KEGG pathway ecd00564
Class: Metabolism > Lipid metabolism

[Modules complete in this genome]
- Phosphatidylethanolamine (PE) biosynthesis, PA => PS => PE (M00093)
